Terpenoid backbone biosynthesis in Halomonas huangheensis
Subsystem of KBase model GCF_001431725.1, a genome-scale metabolic model of Halomonas huangheensis. It holds 12 reactions and 7 genes.
The model file names no subsystems; reactions are grouped by the subsystem or pathway that their identifiers have in BiGG, VMH, KEGG or MetaCyc, so a group may be only a fragment of its pathway.

1. dimethyallyl diphosphate:NADP+ oxidoreductase (rxn04996_c0), EC 1.17.1.2
   NADPH + H+ + 1-Hydroxy-2-methyl-2-butenyl 4-diphosphate -> H2O + NADP + DMAPP  (cytosol)
   Genes: AR456_RS02390

2. Dimethylallyl-diphosphate:isopentenyl-diphosphate (rxn01213_c0), EC 2.5.1.1
   Isopentenyldiphosphate + DMAPP -> PPi + H+ + Geranyldiphosphate  (cytosol)
   Genes: AR456_RS00495

3. Geranyl-diphosphate:isopentenyl-diphosphate geranyltrans-transferase (rxn01466_c0), EC 2.5.1.10
   Isopentenyldiphosphate + Geranyldiphosphate -> PPi + H+ + Farnesyldiphosphate  (cytosol)
   Genes: AR456_RS00495

4. Undecaprenyl diphosphate synthase (rxn09345_c0), EC 2.5.1.31
   8 Isopentenyldiphosphate + Farnesyldiphosphate <-> 8 PPi + 8 H+ + Bactoprenyl diphosphate  (cytosol)
   Genes: AR456_RS02800

5. (2E,6E)-farnesyl-diphosphate:isopentenyl-diphosphate farnesyltranstransferase (adding 3 isopentenyl units) (rxn13477_c0), EC 2.5.1.83
   3 Isopentenyldiphosphate + Farnesyldiphosphate -> 3 PPi + 3 H+ + all-trans-Hexaprenyl diphosphate  (cytosol)

6. 1-Deoxy-D-xylulose-5-phosphate isomeroreductase (rxn03958_c0), EC 1.1.1.267
   NADP + 2-C-methyl-D-erythritol4-phosphate <-> NADPH + H+ + 1-deoxy-D-xylulose5-phosphate  (cytosol)
   Genes: AR456_RS02810

7. 1-hydroxy-2-methyl-2-(E)-butenyl 4-diphosphate reductase (dmpp) (rxn08352_c0), EC 1.17.1.2
   NADH + H+ + 1-Hydroxy-2-methyl-2-butenyl 4-diphosphate -> H2O + NAD + DMAPP  (cytosol)
   Genes: AR456_RS02390

8. isopentenyl-diphosphate:NAD+ oxidoreductase (rxn08756_c0), EC 1.17.1.2
   NADH + H+ + 1-Hydroxy-2-methyl-2-butenyl 4-diphosphate -> H2O + NAD + Isopentenyldiphosphate  (cytosol)
   Genes: AR456_RS02390

9. CTP: 2-C-Methyl-D-erythritol 4-phosphate cytidylyltransferase (rxn03907_c0), EC 2.7.7.60
   CTP + 2-C-methyl-D-erythritol4-phosphate <-> PPi + 4--cytidine5-diphospho-2-C-methyl-D-erythritol  (cytosol)
   Genes: AR456_RS04550

10. ATP:4-(Cytidine 5'-diphospho)-2-C-methyl-D-erythritol 2-phosphotransferase (rxn03908_c0), EC 2.7.1.148
   ATP + 4--cytidine5-diphospho-2-C-methyl-D-erythritol <-> ADP + H+ + 2-phospho-4--cytidine5-diphospho-2-C-methyl-D-erythritol  (cytosol)
   Genes: AR456_RS12425

11. 2-Phospho-4-(cytidine 5'-diphospho)-2-C-methyl-D-erythritol CMP-lyase (cyclizing) (rxn03910_c0), EC 4.6.1.12
   2-phospho-4--cytidine5-diphospho-2-C-methyl-D-erythritol <-> CMP + 2-C-methyl-D-erythritol2-4-cyclodiphosphate  (cytosol)
   Genes: AR456_RS04555

12. isopentenyl-diphosphate:NAD(P)+ oxidoreductase (rxn04113_c0), EC 1.17.1.2
   NADPH + H+ + 1-Hydroxy-2-methyl-2-butenyl 4-diphosphate -> H2O + NADP + Isopentenyldiphosphate  (cytosol)
   Genes: AR456_RS02390

Genes: AR456_RS02390, AR456_RS02810, AR456_RS04555, AR456_RS12425, AR456_RS04550, AR456_RS00495, AR456_RS02800